A KEGG organism pathway
Organism: Streptomyces sp. SM17 (Prokaryotes > Bacteria > Actinomycetota > Streptomyces)
Genes are placed on KEGG's reference pathway by orthology. The organism may not use every step.
Only part of this genome's gene assignments is listed here.

## Reaction sequence 1 (genes listed for only part of it)
1) Ammonia <=> L-Glutamine. Reaction R00253.
2) L-Glutamine <=> Carbamoyl phosphate. 2 ATP + L-Glutamine + HCO3- + H2O <=> 2 ADP + Orthophosphate + L-Glutamate + Carbamoyl phosphate (R00575, EC 6.3.5.5). Catalysed by carbamoyl-phosphate synthase large subunit: carB (B9S66_02980).
3) Carbamoyl phosphate <=> L-Citrulline. Carbamoyl phosphate + L-Ornithine <=> Orthophosphate + L-Citrulline (R01398, EC 2.1.3.3). Catalysed by ornithine carbamoyltransferase: argF (B9S66_25760).
4) L-Citrulline <=> N-(L-Arginino)succinate. Reaction R01954.
5) N-(L-Arginino)succinate <=> L-Arginine. N-(L-Arginino)succinate <=> Fumarate + L-Arginine (R01086, EC 4.3.2.1). Catalysed by argininosuccinate lyase: argH (B9S66_03435).
6) L-Arginine <=> CO2 + Ammonia. Reaction R13308.

## Reaction sequence 2
1) Dimethylallyl diphosphate + Isopentenyl diphosphate <=> Geranyl diphosphate. Dimethylallyl diphosphate + Isopentenyl diphosphate <=> Diphosphate + Geranyl diphosphate (R01658, EC 2.5.1.1). Catalysed by geranylgeranyl diphosphate synthase, type I: B9S66_28265.
2) Geranyl diphosphate + Isopentenyl diphosphate <=> trans,trans-Farnesyl diphosphate. Geranyl diphosphate + Isopentenyl diphosphate <=> Diphosphate + trans,trans-Farnesyl diphosphate (R02003, EC 2.5.1.10). Catalysed by geranylgeranyl diphosphate synthase, type I: B9S66_28265.
3) trans,trans-Farnesyl diphosphate + Isopentenyl diphosphate <=> Geranylgeranyl diphosphate. trans,trans-Farnesyl diphosphate + Isopentenyl diphosphate <=> Diphosphate + Geranylgeranyl diphosphate (R02061, EC 2.5.1.29). Catalysed by geranylgeranyl diphosphate synthase, type I: B9S66_28265.

## Further reactions
  Acetyl-CoA <=> Acetoacetyl-CoA. 2 Acetyl-CoA <=> CoA + Acetoacetyl-CoA (R00238, EC 2.3.1.9). Catalysed by acetyl-CoA C-acetyltransferase: B9S66_19805.
  Pyruvate <=> (S)-2-Acetolactate. (S)-2-Acetolactate + CO2 <=> 2 Pyruvate (R00226, EC 2.2.1.6). Catalysed by acetolactate synthase I/II/III large subunit: B9S66_23180.
  2-Oxobutanoate <=> (S)-2-Aceto-2-hydroxybutanoate. Pyruvate + 2-Oxobutanoate <=> (S)-2-Aceto-2-hydroxybutanoate + CO2 (R08648, EC 2.2.1.6). Catalysed by acetolactate synthase I/II/III large subunit: B9S66_23180.
  L-Histidinol phosphate <=> L-Histidinol. L-Histidinol phosphate + H2O <=> L-Histidinol + Orthophosphate (R03013, EC 3.1.3.15). Catalysed by histidinol-phosphatase: hisN (B9S66_21805).
  L-Histidinol <=> L-Histidinal. L-Histidinol + NAD+ <=> L-Histidinal + NADH + H+ (R03012, EC 1.1.1.23). Catalysed by histidinol dehydrogenase: hisD (B9S66_05705).
  L-Histidinal <=> L-Histidine. L-Histidinal + H2O + NAD+ <=> L-Histidine + NADH + H+ (R01163, EC 1.1.1.23). Catalysed by histidinol dehydrogenase: hisD.
  Glycine <=> Ammonia. Glycine + Tetrahydrofolate + NAD+ <=> 5,10-Methylenetetrahydrofolate + Ammonia + CO2 + NADH + H+ (R01221, EC 1.4.1.27). Catalysed by dihydrolipoyl dehydrogenase: lpdA (B9S66_06320), lpdA (B9S66_26450); glycine cleavage system T protein (aminomethyltransferase): gcvT (B9S66_23000); glycine cleavage system H protein: gcvH (B9S66_22995).
  Uroporphyrinogen III <=> Precorrin 2. 2 S-Adenosyl-L-methionine + Uroporphyrinogen III <=> 2 S-Adenosyl-L-homocysteine + Precorrin 2 (R03194, EC 2.1.1.107). Catalysed by uroporphyrin-III C-methyltransferase / precorrin-2 dehydrogenase / sirohydrochlorin ferrochelatase: cobA (B9S66_03340).
  Precorrin 2 <=> Sirohydrochlorin. Precorrin 2 + NAD+ <=> Sirohydrochlorin + NADH + H+ (R03947, EC 1.3.1.76). Catalysed by uroporphyrin-III C-methyltransferase / precorrin-2 dehydrogenase / sirohydrochlorin ferrochelatase: cobA.
  Sirohydrochlorin <=> Siroheme. Siroheme + 2 H+ <=> Fe2+ + Sirohydrochlorin (R02864, EC 4.99.1.4). Catalysed by uroporphyrin-III C-methyltransferase / precorrin-2 dehydrogenase / sirohydrochlorin ferrochelatase: cobA.
  4-Phospho-L-aspartate <=> L-Aspartate 4-semialdehyde. L-Aspartate 4-semialdehyde + Orthophosphate + NADP+ <=> 4-Phospho-L-aspartate + NADPH + H+ (R02291, EC 1.2.1.11). Catalysed by aspartate-semialdehyde dehydrogenase: B9S66_08370.
  meso-2,6-Diaminoheptanedioate <=> L-Lysine. meso-2,6-Diaminoheptanedioate <=> L-Lysine + CO2 (R00451, EC 4.1.1.20). Catalysed by diaminopimelate decarboxylase: lysA (B9S66_22380).
  3-Methyl-2-oxobutanoic acid <=> 2-Dehydropantoate. 5,10-Methylenetetrahydrofolate + 3-Methyl-2-oxobutanoic acid + H2O <=> Tetrahydrofolate + 2-Dehydropantoate (R01226, EC 2.1.2.11). Catalysed by 3-methyl-2-oxobutanoate hydroxymethyltransferase: panB (B9S66_06725).
  L-Homoserine <=> O-Phospho-L-homoserine. ATP + L-Homoserine <=> ADP + O-Phospho-L-homoserine (R01771, EC 2.7.1.39). Catalysed by homoserine kinase: B9S66_22395.
  alpha-Isopropylmalate <=> 2-Isopropylmaleate. alpha-Isopropylmalate <=> 2-Isopropylmaleate + H2O (R03968, EC 4.2.1.33). Catalysed by 3-isopropylmalate/(R)-2-methylmalate dehydratase small subunit: leuD (B9S66_23515).
  (2R,3S)-3-Isopropylmalate <=> 2-Isopropylmaleate. (2R,3S)-3-Isopropylmalate <=> 2-Isopropylmaleate + H2O (R04001, EC 4.2.1.33). Catalysed by 3-isopropylmalate/(R)-2-methylmalate dehydratase small subunit: leuD.
  L-Glutamate + L-Cysteine => gamma-L-Glutamyl-L-cysteine. ATP + L-Glutamate + L-Cysteine <=> ADP + Orthophosphate + gamma-L-Glutamyl-L-cysteine (R00894, EC 6.3.2.2). Catalysed by glutamate---cysteine ligase: egtA (B9S66_01485).
  Pyruvate <=> Phosphoenolpyruvate. ATP + Pyruvate <=> ADP + Phosphoenolpyruvate (R00200, EC 2.7.1.40). Catalysed by pyruvate kinase: pyk (B9S66_05495), pyk (B9S66_22735).
  Pyruvate <=> Acetyl-CoA. Pyruvate + CoA + NAD+ <=> Acetyl-CoA + CO2 + NADH + H+ (R00209, EC 1.2.1.104). Catalysed by pyruvate dehydrogenase E1 component: aceE (B9S66_06335), aceE (B9S66_07215); dihydrolipoyl dehydrogenase: lpdA; pyruvate dehydrogenase E2 component (dihydrolipoyllysine-residue acetyltransferase): sucB (B9S66_06325).
  Dehypoxanthine futalosine <=> Cyclic dehypoxanthine futalosine. Dehypoxanthine futalosine + S-Adenosyl-L-methionine <=> Cyclic dehypoxanthine futalosine + 5'-Deoxyadenosine + L-Methionine (R08588, EC 1.21.98.1). Catalysed by cyclic dehypoxanthinyl futalosine synthase: mqnC (B9S66_11720).
  L-Valine <=> 3-Methyl-2-oxobutanoic acid. L-Valine + Pyruvate <=> 3-Methyl-2-oxobutanoic acid + L-Alanine (R01215, EC 2.6.1.66). Catalysed by alanine-synthesizing transaminase: B9S66_09570, B9S66_17120.
  L-Valine <=> 3-Methyl-2-oxobutanoic acid. L-Valine + H2O + NAD+ <=> 3-Methyl-2-oxobutanoic acid + Ammonia + NADH + H+ (R01434, EC 1.4.1.23). Catalysed by valine dehydrogenase (NAD+): B9S66_15585.
  2-Oxoglutarate <=> Succinyl-CoA. 2-Oxoglutarate + CoA + NAD+ <=> Succinyl-CoA + CO2 + NADH + H+ (R08549, EC 1.2.1.105). Catalysed by dihydrolipoyl dehydrogenase: lpdA; multifunctional 2-oxoglutarate metabolism enzyme: kgd (B9S66_22160).
  N-Acetyl-L-glutamate <=> N-Acetyl-L-glutamate 5-phosphate. ATP + N-Acetyl-L-glutamate <=> ADP + N-Acetyl-L-glutamate 5-phosphate (R02649, EC 2.7.2.8). Catalysed by acetylglutamate kinase: argB (B9S66_03480).
  3-Phospho-D-glycerate <=> 3-Phospho-D-glyceroyl phosphate. ATP + 3-Phospho-D-glycerate <=> ADP + 3-Phospho-D-glyceroyl phosphate (R01512, EC 2.7.2.3). Catalysed by phosphoglycerate kinase: pgk (B9S66_05230).
  L-Serine <=> O-Phospho-L-serine. O-Phospho-L-serine + H2O <=> L-Serine + Orthophosphate (R00582, EC 3.1.3.3). Catalysed by phosphoserine phosphatase: serB (B9S66_04765).
  O-Phospho-L-serine <=> 3-Phosphonooxypyruvate. O-Phospho-L-serine + 2-Oxoglutarate <=> 3-Phosphonooxypyruvate + L-Glutamate (R04173, EC 2.6.1.52). Catalysed by phosphoserine aminotransferase: serC (B9S66_18270).
  Ammonia <=> L-Glutamine. L-Glutamine + H2O <=> L-Glutamate + Ammonia (R00256, EC 6.3.5.5). Catalysed by carbamoyl-phosphate synthase large subunit: carB.
  ATP + Glycerol <=> ADP + sn-Glycerol 3-phosphate (R00847, EC 2.7.1.30). Catalysed by glycerol kinase: glpK (B9S66_01035), glpK (B9S66_03970).
  D-Fructose 6-phosphate <=> D-Fructose 1,6-bisphosphate. D-Fructose 1,6-bisphosphate + H2O <=> D-Fructose 6-phosphate + Orthophosphate (R00762, EC 3.1.3.11). Catalysed by fructose-1,6-bisphosphatase II: glpX (B9S66_09180).
  2-Oxoadipate <=> Glutaryl-CoA. 2-Oxoadipate + CoA + NAD+ <=> Glutaryl-CoA + CO2 + NADH + H+ (R01933, EC 1.2.1.-). Catalysed by dihydrolipoyl dehydrogenase: lpdA.
  (S)-Malate <=> Fumarate. (S)-Malate <=> Fumarate + H2O (R01082, EC 4.2.1.2). Catalysed by fumarate hydratase, class II: aspA (B9S66_09215).
  alpha-D-Glucose 6-phosphate <=> beta-D-Glucose 6-phosphate (R02739, EC 5.3.1.9). Catalysed by glucose-6-phosphate isomerase: B9S66_05210.
  D-Glucono-1,5-lactone 6-phosphate <=> 6-Phospho-D-gluconate. D-Glucono-1,5-lactone 6-phosphate + H2O <=> 6-Phospho-D-gluconate (R02035, EC 3.1.1.31). Catalysed by 6-phosphogluconolactonase: pgl (B9S66_05205).
  alpha-D-Glucose 6-phosphate <=> beta-D-Fructose 6-phosphate (R02740, EC 5.3.1.9). Catalysed by glucose-6-phosphate isomerase: B9S66_05210.
  alpha-D-Glucose 6-phosphate <=> D-Fructose 6-phosphate (R13199, EC 5.3.1.9). Catalysed by glucose-6-phosphate isomerase: B9S66_05210.
  D-Glucose 6-phosphate <=> D-Fructose 6-phosphate (R00771, EC 5.3.1.9). Catalysed by glucose-6-phosphate isomerase: B9S66_05210.
  Starch <=> D-Glucose 1-phosphate. Starch + Orthophosphate <=> Amylose + D-Glucose 1-phosphate (R02111, EC 2.4.1.1). Catalysed by 4-alpha-glucanotransferase: malQ (B9S66_08435).
  IMP <=> 1-(5'-Phosphoribosyl)-5-formamido-4-imidazolecarboxamide. IMP + H2O <=> 1-(5'-Phosphoribosyl)-5-formamido-4-imidazolecarboxamide (R01127, EC 3.5.4.10). Catalysed by phosphoribosylaminoimidazolecarboxamide formyltransferase / IMP cyclohydrolase: purH (B9S66_10510).
  Xanthosine 5'-phosphate <=> Xanthine. Xanthosine 5'-phosphate + Diphosphate <=> Xanthine + 5-Phospho-alpha-D-ribose 1-diphosphate (R02142, EC 2.4.2.8). Catalysed by hypoxanthine phosphoribosyltransferase: hpt (B9S66_12670).
  1-(5'-Phosphoribosyl)-5-amino-4-imidazolecarboxamide <=> 1-(5'-Phosphoribosyl)-5-formamido-4-imidazolecarboxamide. 10-Formyltetrahydrofolate + 1-(5'-Phosphoribosyl)-5-amino-4-imidazolecarboxamide <=> Tetrahydrofolate + 1-(5'-Phosphoribosyl)-5-formamido-4-imidazolecarboxamide (R04560, EC 2.1.2.3). Catalysed by phosphoribosylaminoimidazolecarboxamide formyltransferase / IMP cyclohydrolase: purH.
  Butanoyl-CoA <=> Crotonoyl-CoA. Butanoyl-CoA + NADP+ <=> Crotonoyl-CoA + NADPH + H+ (R09738, EC 1.3.1.86). Catalysed by crotonyl-CoA reductase: ccrA (B9S66_27360).
  (S)-3-Methyl-2-oxopentanoic acid + Enzyme N6-(lipoyl)lysine <=> [Dihydrolipoyllysine-residue (2-methylpropanoyl)transferase] S-(2-methylbutanoyl)dihydrolipoyllysine + CO2 (R04225, EC 1.2.4.4). Catalysed by 2-oxoisovalerate dehydrogenase E1 component subunit alpha: pdhA (B9S66_14470), pdhA (B9S66_14535).
  Enzyme N6-(dihydrolipoyl)lysine + NAD+ <=> Enzyme N6-(lipoyl)lysine + NADH + H+ (R07618, EC 1.8.1.4). Catalysed by dihydrolipoyl dehydrogenase: lpdA.

Name of this pathway: Biosynthesis of secondary metabolites - Streptomyces sp. SM17
KEGG pathway stsm01110
Class: Pathway map

## Modules complete in this genome
  Histidine biosynthesis, PRPP => histidine (M00026)
  Ornithine-ammonia cycle (M00978)
